A KEGG organism pathway
Organism: Thauera humireducens SgZ-1 (Prokaryotes > Bacteria > Betaproteobacteria > Thauera)
Projected from a reference pathway through KEGG orthologs, so not all of it need apply to this organism.

[Reaction sequence 1]
1. Acetyl-[acyl-carrier protein] + Malonyl-[acyl-carrier protein] => Acetoacetyl-[acp]. Acetyl-[acyl-carrier protein] + Malonyl-[acyl-carrier protein] <=> Acetoacetyl-[acp] + CO2 + Acyl-carrier protein (R04355, EC 2.3.1.179). Catalysed by 3-oxoacyl-[acyl-carrier-protein] synthase II: AC731_006785.
2. Acetoacetyl-[acp] <=> (3R)-3-Hydroxybutanoyl-[acyl-carrier protein]. (3R)-3-Hydroxybutanoyl-[acyl-carrier protein] + NADP+ <=> Acetoacetyl-[acp] + NADPH + H+ (R04533, EC 1.1.1.100). Catalysed by 3-oxoacyl-[acyl-carrier protein] reductase: fabG (AC731_006795), AC731_008460, AC731_016990.
3. (3R)-3-Hydroxybutanoyl-[acyl-carrier protein] <=> But-2-enoyl-[acyl-carrier protein]. (3R)-3-Hydroxybutanoyl-[acyl-carrier protein] <=> But-2-enoyl-[acyl-carrier protein] + H2O (R04428, EC 4.2.1.59). Catalysed by 3-hydroxyacyl-[acyl-carrier-protein] dehydratase: AC731_005050.
4. But-2-enoyl-[acyl-carrier protein] <=> Butyryl-[acp]. Butyryl-[acp] + NAD+ <=> But-2-enoyl-[acyl-carrier protein] + NADH + H+ (R04429, EC 1.3.1.9). Catalysed by enoyl-[acyl-carrier protein] reductase I: AC731_004050, AC731_007450. Alternatively: Butyryl-[acp] + NADP+ <=> But-2-enoyl-[acyl-carrier protein] + NADPH + H+ (R04430, EC 1.3.1.10). Catalysed by enoyl-[acyl-carrier protein] reductase I: AC731_004050, AC731_007450.
5. Butyryl-[acp] + Malonyl-[acyl-carrier protein] => 3-Oxohexanoyl-[acp]. Butyryl-[acp] + Malonyl-[acyl-carrier protein] <=> 3-Oxohexanoyl-[acp] + CO2 + Acyl-carrier protein (R04952, EC 2.3.1.179). Catalysed by 3-oxoacyl-[acyl-carrier-protein] synthase II: AC731_006785.
6. 3-Oxohexanoyl-[acp] <=> (3R)-3-Hydroxyhexanoyl-[acyl-carrier protein]. (3R)-3-Hydroxyhexanoyl-[acyl-carrier protein] + NADP+ <=> 3-Oxohexanoyl-[acp] + NADPH + H+ (R04953, EC 1.1.1.100). Catalysed by 3-oxoacyl-[acyl-carrier protein] reductase: fabG, AC731_008460, AC731_016990.
7. (3R)-3-Hydroxyhexanoyl-[acyl-carrier protein] <=> trans-Hex-2-enoyl-[acp]. (3R)-3-Hydroxyhexanoyl-[acyl-carrier protein] <=> trans-Hex-2-enoyl-[acp] + H2O (R04954, EC 4.2.1.59). Catalysed by 3-hydroxyacyl-[acyl-carrier-protein] dehydratase: AC731_005050.
8. trans-Hex-2-enoyl-[acp] <=> Hexanoyl-[acp]. Hexanoyl-[acp] + NAD+ <=> trans-Hex-2-enoyl-[acp] + NADH + H+ (R04955, EC 1.3.1.9). Catalysed by enoyl-[acyl-carrier protein] reductase I: AC731_004050, AC731_007450. Alternatively: Hexanoyl-[acp] + NADP+ <=> trans-Hex-2-enoyl-[acp] + NADPH + H+ (R04956, EC 1.3.1.10). Catalysed by enoyl-[acyl-carrier protein] reductase I: AC731_004050, AC731_007450.
9. Hexanoyl-[acp] + Malonyl-[acyl-carrier protein] => 3-Oxooctanoyl-[acp]. Hexanoyl-[acp] + Malonyl-[acyl-carrier protein] <=> 3-Oxooctanoyl-[acp] + CO2 + Acyl-carrier protein (R04957, EC 2.3.1.179). Catalysed by 3-oxoacyl-[acyl-carrier-protein] synthase II: AC731_006785.
10. 3-Oxooctanoyl-[acp] <=> (3R)-3-Hydroxyoctanoyl-[acyl-carrier protein]. (3R)-3-Hydroxyoctanoyl-[acyl-carrier protein] + NADP+ <=> 3-Oxooctanoyl-[acp] + NADPH + H+ (R04536, EC 1.1.1.100). Catalysed by 3-oxoacyl-[acyl-carrier protein] reductase: fabG, AC731_008460, AC731_016990.
11. (3R)-3-Hydroxyoctanoyl-[acyl-carrier protein] <=> trans-Oct-2-enoyl-[acp]. (3R)-3-Hydroxyoctanoyl-[acyl-carrier protein] <=> trans-Oct-2-enoyl-[acp] + H2O (R04537, EC 4.2.1.59). Catalysed by 3-hydroxyacyl-[acyl-carrier-protein] dehydratase: AC731_005050.
12. trans-Oct-2-enoyl-[acp] <=> Octanoyl-[acp]. Octanoyl-[acp] + NAD+ <=> trans-Oct-2-enoyl-[acp] + NADH + H+ (R04958, EC 1.3.1.9). Catalysed by enoyl-[acyl-carrier protein] reductase I: AC731_004050, AC731_007450. Alternatively: Octanoyl-[acp] + NADP+ <=> trans-Oct-2-enoyl-[acp] + NADPH + H+ (R04959, EC 1.3.1.10). Catalysed by enoyl-[acyl-carrier protein] reductase I: AC731_004050, AC731_007450.
13. Octanoyl-[acp] + Malonyl-[acyl-carrier protein] => 3-Oxodecanoyl-[acp]. Octanoyl-[acp] + Malonyl-[acyl-carrier protein] <=> 3-Oxodecanoyl-[acp] + CO2 + Acyl-carrier protein (R04960, EC 2.3.1.179). Catalysed by 3-oxoacyl-[acyl-carrier-protein] synthase II: AC731_006785.
14. 3-Oxodecanoyl-[acp] <=> (3R)-3-Hydroxydecanoyl-[acyl-carrier protein]. (3R)-3-Hydroxydecanoyl-[acyl-carrier protein] + NADP+ <=> 3-Oxodecanoyl-[acp] + NADPH (R04534, EC 1.1.1.100). Catalysed by 3-oxoacyl-[acyl-carrier protein] reductase: fabG, AC731_008460, AC731_016990.
15. (3R)-3-Hydroxydecanoyl-[acyl-carrier protein] <=> trans-Dec-2-enoyl-[acp]. (3R)-3-Hydroxydecanoyl-[acyl-carrier protein] <=> trans-Dec-2-enoyl-[acp] + H2O (R04535, EC 4.2.1.59). Catalysed by 3-hydroxyacyl-[acyl-carrier-protein] dehydratase: AC731_005050.
16. trans-Dec-2-enoyl-[acp] <=> Decanoyl-[acp]. Decanoyl-[acp] + NAD+ <=> trans-Dec-2-enoyl-[acp] + NADH + H+ (R04961, EC 1.3.1.9). Catalysed by enoyl-[acyl-carrier protein] reductase I: AC731_004050, AC731_007450. Alternatively: Decanoyl-[acp] + NADP+ <=> trans-Dec-2-enoyl-[acp] + NADPH + H+ (R04962, EC 1.3.1.10). Catalysed by enoyl-[acyl-carrier protein] reductase I: AC731_004050, AC731_007450.
17. Decanoyl-[acp] + Malonyl-[acyl-carrier protein] => 3-Oxododecanoyl-[acp]. Decanoyl-[acp] + Malonyl-[acyl-carrier protein] <=> 3-Oxododecanoyl-[acp] + CO2 + Acyl-carrier protein (R04963, EC 2.3.1.179). Catalysed by 3-oxoacyl-[acyl-carrier-protein] synthase II: AC731_006785.
18. 3-Oxododecanoyl-[acp] <=> (3R)-3-Hydroxydodecanoyl-[acyl-carrier protein]. (3R)-3-Hydroxydodecanoyl-[acyl-carrier protein] + NADP+ <=> 3-Oxododecanoyl-[acp] + NADPH + H+ (R04964, EC 1.1.1.100). Catalysed by 3-oxoacyl-[acyl-carrier protein] reductase: fabG, AC731_008460, AC731_016990.
19. (3R)-3-Hydroxydodecanoyl-[acyl-carrier protein] <=> trans-Dodec-2-enoyl-[acp]. (3R)-3-Hydroxydodecanoyl-[acyl-carrier protein] <=> trans-Dodec-2-enoyl-[acp] + H2O (R04965, EC 4.2.1.59). Catalysed by 3-hydroxyacyl-[acyl-carrier-protein] dehydratase: AC731_005050.
20. trans-Dodec-2-enoyl-[acp] <=> Dodecanoyl-[acyl-carrier protein]. Dodecanoyl-[acyl-carrier protein] + NAD+ <=> trans-Dodec-2-enoyl-[acp] + NADH + H+ (R04724, EC 1.3.1.9). Catalysed by enoyl-[acyl-carrier protein] reductase I: AC731_004050, AC731_007450. Alternatively: Dodecanoyl-[acyl-carrier protein] + NADP+ <=> trans-Dodec-2-enoyl-[acp] + NADPH + H+ (R04725, EC 1.3.1.10). Catalysed by enoyl-[acyl-carrier protein] reductase I: AC731_004050, AC731_007450.
21. Dodecanoyl-[acyl-carrier protein] + Malonyl-[acyl-carrier protein] => 3-Oxotetradecanoyl-[acp]. Dodecanoyl-[acyl-carrier protein] + Malonyl-[acyl-carrier protein] <=> 3-Oxotetradecanoyl-[acp] + CO2 + Acyl-carrier protein (R04726, EC 2.3.1.179). Catalysed by 3-oxoacyl-[acyl-carrier-protein] synthase II: AC731_006785.
22. 3-Oxotetradecanoyl-[acp] <=> (3R)-3-Hydroxytetradecanoyl-[acyl-carrier protein]. (3R)-3-Hydroxytetradecanoyl-[acyl-carrier protein] + NADP+ <=> 3-Oxotetradecanoyl-[acp] + NADPH + H+ (R04566, EC 1.1.1.100). Catalysed by 3-oxoacyl-[acyl-carrier protein] reductase: fabG, AC731_008460, AC731_016990.
23. (3R)-3-Hydroxytetradecanoyl-[acyl-carrier protein] <=> trans-Tetradec-2-enoyl-[acp]. (3R)-3-Hydroxytetradecanoyl-[acyl-carrier protein] <=> trans-Tetradec-2-enoyl-[acp] + H2O (R04568, EC 4.2.1.59). Catalysed by 3-hydroxyacyl-[acyl-carrier-protein] dehydratase: AC731_005050.
24. trans-Tetradec-2-enoyl-[acp] <=> Tetradecanoyl-[acp]. Tetradecanoyl-[acp] + NAD+ <=> trans-Tetradec-2-enoyl-[acp] + NADH + H+ (R04966, EC 1.3.1.9). Catalysed by enoyl-[acyl-carrier protein] reductase I: AC731_004050, AC731_007450. Alternatively: Tetradecanoyl-[acp] + NADP+ <=> trans-Tetradec-2-enoyl-[acp] + NADPH + H+ (R04967, EC 1.3.1.10). Catalysed by enoyl-[acyl-carrier protein] reductase I: AC731_004050, AC731_007450.
25. Tetradecanoyl-[acp] + Malonyl-[acyl-carrier protein] => 3-Oxohexadecanoyl-[acp]. Tetradecanoyl-[acp] + Malonyl-[acyl-carrier protein] <=> 3-Oxohexadecanoyl-[acp] + CO2 + Acyl-carrier protein (R04968, EC 2.3.1.179). Catalysed by 3-oxoacyl-[acyl-carrier-protein] synthase II: AC731_006785.
26. 3-Oxohexadecanoyl-[acp] <=> (3R)-3-Hydroxypalmitoyl-[acyl-carrier protein]. (3R)-3-Hydroxypalmitoyl-[acyl-carrier protein] + NADP+ <=> 3-Oxohexadecanoyl-[acp] + NADPH + H+ (R04543, EC 1.1.1.100). Catalysed by 3-oxoacyl-[acyl-carrier protein] reductase: fabG, AC731_008460, AC731_016990.
27. (3R)-3-Hydroxypalmitoyl-[acyl-carrier protein] <=> trans-Hexadec-2-enoyl-[acp]. (3R)-3-Hydroxypalmitoyl-[acyl-carrier protein] <=> trans-Hexadec-2-enoyl-[acp] + H2O (R04544, EC 4.2.1.59). Catalysed by 3-hydroxyacyl-[acyl-carrier-protein] dehydratase: AC731_005050.
28. trans-Hexadec-2-enoyl-[acp] <=> Hexadecanoyl-[acp]. Hexadecanoyl-[acp] + NAD+ <=> trans-Hexadec-2-enoyl-[acp] + NADH + H+ (R04969, EC 1.3.1.9). Catalysed by enoyl-[acyl-carrier protein] reductase I: AC731_004050, AC731_007450. Alternatively: Hexadecanoyl-[acp] + NADP+ <=> trans-Hexadec-2-enoyl-[acp] + NADPH + H+ (R04970, EC 1.3.1.10). Catalysed by enoyl-[acyl-carrier protein] reductase I: AC731_004050, AC731_007450.

[Reaction sequence 2 (genes listed for only part of it)]
1. Acetyl-CoA <=> Malonyl-CoA. ATP + Acetyl-CoA + HCO3- <=> ADP + Orthophosphate + Malonyl-CoA (R00742, EC 6.4.1.2). Catalysed by acetyl-CoA carboxylase, biotin carboxylase subunit: AC731_018430; acetyl-CoA carboxylase carboxyl transferase subunit alpha: AC731_018770; acetyl-CoA carboxylase carboxyl transferase subunit beta: AC731_000760; acetyl-CoA carboxylase biotin carboxyl carrier protein: AC731_018435.
2. Malonyl-CoA => Malonyl-[acyl-carrier protein]. Malonyl-CoA + Acyl-carrier protein <=> CoA + Malonyl-[acyl-carrier protein] (R01626, EC 2.3.1.39). Catalysed by [acyl-carrier-protein] S-malonyltransferase: AC731_006800.
3. From the substrate of step 1: Acetyl-CoA => Acetyl-[acyl-carrier protein]. Reaction R01624. No gene is listed for this step.
4. Acetyl-[acyl-carrier protein] + Malonyl-[acyl-carrier protein] => Acetoacetyl-[acp]. Reaction R04355 (AC731_006785), as in step 1 of reaction sequence 1.
- Alternative to steps 3-4: Acetyl-CoA + Malonyl-[acyl-carrier protein] => Acetoacetyl-[acp]. Acetyl-CoA + Malonyl-[acyl-carrier protein] <=> Acetoacetyl-[acp] + CoA + CO2 (R10707, EC 2.3.1.180). Catalysed by 3-oxoacyl-[acyl-carrier-protein] synthase III: AC731_006805.

[Further reactions]
- Hexadecanoic acid => Palmitoyl-CoA. ATP + Hexadecanoic acid + CoA <=> AMP + Palmitoyl-CoA + Diphosphate (R01280, EC 6.2.1.3). Catalysed by long-chain-fatty-acid---CoA ligase: AC731_000675, AC731_011760, AC731_017830.
- Acyl-[acyl-carrier protein] + Malonyl-[acyl-carrier protein] => 3-Oxoacyl-[acyl-carrier protein]. Acyl-[acyl-carrier protein] + Malonyl-[acyl-carrier protein] <=> 3-Oxoacyl-[acyl-carrier protein] + CO2 + Acyl-carrier protein (R02768, EC 2.3.1.179). Catalysed by 3-oxoacyl-[acyl-carrier-protein] synthase II: AC731_006785.
- 3-Oxoacyl-[acyl-carrier protein] <=> (3R)-3-Hydroxyacyl-[acyl-carrier protein]. (3R)-3-Hydroxyacyl-[acyl-carrier protein] + NADP+ <=> 3-Oxoacyl-[acyl-carrier protein] + NADPH + H+ (R02767, EC 1.1.1.100). Catalysed by 3-oxoacyl-[acyl-carrier protein] reductase: fabG, AC731_008460, AC731_016990.
- (3R)-3-Hydroxyacyl-[acyl-carrier protein] <=> trans-2,3-Dehydroacyl-[acyl-carrier protein]. (3R)-3-Hydroxyacyl-[acyl-carrier protein] <=> trans-2,3-Dehydroacyl-[acyl-carrier protein] + H2O (R10208, EC 4.2.1.59). Catalysed by 3-hydroxyacyl-[acyl-carrier-protein] dehydratase: AC731_005050.
- trans-2,3-Dehydroacyl-[acyl-carrier protein] <=> Acyl-[acyl-carrier protein]. Acyl-[acyl-carrier protein] + NAD+ <=> trans-2,3-Dehydroacyl-[acyl-carrier protein] + NADH + H+ (R01403, EC 1.3.1.9). Catalysed by enoyl-[acyl-carrier protein] reductase I: AC731_004050, AC731_007450.
- trans-2,3-Dehydroacyl-[acyl-carrier protein] <=> Acyl-[acyl-carrier protein]. Acyl-[acyl-carrier protein] + NADP+ <=> trans-2,3-Dehydroacyl-[acyl-carrier protein] + NADPH + H+ (R01404, EC 1.3.1.10). Catalysed by enoyl-[acyl-carrier protein] reductase I: AC731_004050, AC731_007450.
- Hexadecanoyl-[acp] + Malonyl-[acyl-carrier protein] => 3-Oxostearoyl-[acp]. Hexadecanoyl-[acp] + Malonyl-[acyl-carrier protein] <=> 3-Oxostearoyl-[acp] + Acyl-carrier protein + CO2 (R07762, EC 2.3.1.179). Catalysed by 3-oxoacyl-[acyl-carrier-protein] synthase II: AC731_006785.
- 3-Oxostearoyl-[acp] <=> (3R)-3-Hydroxyoctadecanoyl-[acyl-carrier protein]. 3-Oxostearoyl-[acp] + NADPH + H+ <=> (3R)-3-Hydroxyoctadecanoyl-[acyl-carrier protein] + NADP+ (R07763, EC 1.1.1.100). Catalysed by 3-oxoacyl-[acyl-carrier protein] reductase: fabG, AC731_008460, AC731_016990.
- (3R)-3-Hydroxyoctadecanoyl-[acyl-carrier protein] <=> (2E)-Octadecenoyl-[acp]. (3R)-3-Hydroxyoctadecanoyl-[acyl-carrier protein] <=> (2E)-Octadecenoyl-[acp] + H2O (R07764, EC 2.3.1.-, 4.2.1.-). Catalysed by 3-hydroxyacyl-[acyl-carrier-protein] dehydratase: AC731_005050.
- (2E)-Octadecenoyl-[acp] <=> Octadecanoyl-[acyl-carrier protein]. (2E)-Octadecenoyl-[acp] + NADH + H+ <=> Octadecanoyl-[acyl-carrier protein] + NAD+ (R07765, EC 1.3.1.9). Catalysed by enoyl-[acyl-carrier protein] reductase I: AC731_004050, AC731_007450.
- Long-chain fatty acid => Long-chain acyl-CoA. ATP + Long-chain fatty acid + CoA <=> AMP + Diphosphate + Long-chain acyl-CoA (R00390, EC 6.2.1.3). Catalysed by long-chain-fatty-acid---CoA ligase: AC731_000675, AC731_011760, AC731_017830.

[Other genes on the map]
- AC731_006790: acyl carrier protein [K02078]
- AC731_019040: phosphopantetheine-binding protein [K02078]

Name of this pathway: Fatty acid biosynthesis - Thauera humireducens SgZ-1
KEGG pathway thu00061
Class: Metabolism > Lipid metabolism

[Modules complete in this genome]
- beta-Oxidation, acyl-CoA synthesis (M00086)
- Fatty acid biosynthesis, initiation (M00082)
- Fatty acid biosynthesis, elongation (M00083)
